Kdo transfer to lipid IVA III (Chlamydia) in an organism or community that the file does not name
Subsystem of Metapenta model (FLAGlab/MetaPeNTACore), a genome-scale metabolic model of an organism or community that the file does not name. It holds 3 reactions.
The model file names no subsystems; reactions are grouped by the subsystem or pathway that their identifiers have in BiGG, VMH, KEGG or MetaCyc, so a group may be only a fragment of its pathway.

reaction | equation | compartment | EC | gene rule | PMID
CMP-3-deoxy-D-manno-oct-2-ulosonate:(KDO)2-lipid IVA 3-deoxy-D-manno-oct-2-ulosonate transferase [(2->8) glycosidic bond-forming] | KDO2-lipid IVA; + CMP-3-deoxy-D-manno-octulosonate; <=> alpha-Kdo-(2->8)-alpha-Kdo-(2->4)-alpha-Kdo-(2->6)-lipid IVA + CMP; | several | - | - | -
(KDO)2-lipid IVA (2-8) 3-deoxy-D-manno-octulosonic acid transferase | Di[3-deoxy-D-manno-octulosonyl]-lipid IV(A); + CMP-3-deoxy-D-manno-octulosonate; <=> alpha-Kdo-(2->8)-alpha-Kdo-(2->4)-alpha-Kdo-(2->6)-lipid IVA + CMP; | several | - | - | -
CMP-3-deoxy-D-manno-oct-2-ulosonate:(KDO)3-lipid IVA 3-deoxy-D-manno-oct-2-ulosonate transferase [(2->4) glycosidic bond-forming] | alpha-Kdo-(2->8)-alpha-Kdo-(2->4)-alpha-Kdo-(2->6)-lipid IVA + CMP-3-deoxy-D-manno-octulosonate; <=> alpha-Kdo-(2->8)-[alpha-Kdo-(2->4)]-alpha-Kdo-(2->4)-alpha-Kdo-(2->6)-lipid IVA + CMP; | several | - | - | -